One subsystem of model_modified (SysBioChalmers/EnzymeConstrained_humanModels), a genome-scale metabolic model of Homo sapiens: 84 reactions and 86 genes.

1. HMR_3998, EC 3.6.1.5, 3.6.1.6
   ADP + H2O → AMP + H+ + Pi  (cytosol)
   Genes: ENTPD2 or ENTPD1 or CANT1 or ENTPD5 or ENTPD4 or ENTPD6
   Evidence: PMID 11278936

2. HMR_4000, EC 4.6.1.1, 4.6.1.2
   ATP → cAMP + PPi  (cytosol)
   Genes: ADCY4 or ADCY3 or NPR2 or ADCY6
   Evidence: PMID 10966920, 15659711

3. HMR_4014, EC 3.1.4.17
   cAMP + H2O → AMP + H+  (cytosol)
   Genes: PDE8A or PDE4C or ENSG00000112541 or PDE4D or IL18BP or PDE5A or PDE3B or PDE6D or PDE9A or PDE7A
   Evidence: PMID 10441464, 11368177, 14604994, 17324123, 3007144

4. HMR_4002, EC 2.7.4.3
   2 ADP ⇌ AMP + ATP  (cytosol)
   Genes: AK2 or AK6 or AK1 or AK3 or AK9 or AK4 or TAF9
   Evidence: PMID 16798851, 1969292, 211388, 6182143, 6244157

5. HMR_4004, EC 2.7.4.3
   2 ADP ⇌ AMP + ATP  (mitochondria)
   Genes: AK2 or AK6 or AK1 or AK3 or AK9 or AK4 or TAF9
   Evidence: PMID 16798851, 1969292, 211388, 6182143, 6244157

6. HMR_4010, EC 3.1.3.5
   AMP + H2O → adenosine + Pi  (cytosol)
   Genes: ACP3 or NT5C2 or NT5C3A or NT5C or NT5E or NT5C3B or RBAK
   Evidence: PMID 1550832

7. HMR_4012, EC 2.7.1.20, 2.7.1.74
   adenosine + ATP → ADP + AMP + H+  (cytosol)
   Genes: ADK or DCK
   Evidence: PMID 132087, 3030413, 6315069

8. HMR_4081, EC 3.1.3.5
   AMP + H2O → adenosine + Pi  (extracellular)
   Genes: ACP3 or NT5C2 or NT5C3A or NT5C or NT5E or NT5C3B or RBAK
   Evidence: PMID 1550832

9. HMR_4082, EC 3.1.3.5
   AMP + H2O → adenosine + Pi  (mitochondria)
   Genes: ACP3 or NT5C2 or NT5C3A or NT5C or NT5E or NT5C3B or RBAK
   Evidence: PMID 1550832

10. HMR_4020, EC 2.7.4.8
   ADP + GDP ⇌ ATP + GMP  (cytosol)
   Genes: GUK1
   Evidence: PMID 8663313

11. HMR_4419, EC 1.7.1.7
   GMP + H+ + NADPH → IMP + NADP+ + NH3  (cytosol)
   Genes: GMPR2
   Evidence: PMID 12009299, 12669231

12. HMR_4038, EC 3.5.4.10
   FAICAR ⇌ H2O + IMP  (cytosol)
   Genes: ATIC
   Evidence: PMID 8567683, 9332377

13. HMR_4040, EC 1.1.1.205
   H2O + IMP + NAD+ → H+ + NADH + xanthosine-5-phosphate  (cytosol)
   Genes: IMPDH1 or IMPDH2
   Evidence: PMID 4371273

14. HMR_4046, EC 6.3.5.2
   ATP + glutamine + H2O + xanthosine-5-phosphate → AMP + glutamate + GMP + 2 H+ + PPi  (cytosol)
   Genes: GMPS
   Evidence: PMID 3436958, 6260205, 8089153

15. HMR_4449, EC 3.1.3.5
   GMP + H2O → guanosine + Pi  (cytosol)
   Genes: ACP3 or NT5C2 or NT5C3A or NT5C or NT5E or NT5C3B or RBAK
   Evidence: PMID 10899995

16. HMR_4651, EC 2.4.2.15, 2.4.2.1
   guanosine + Pi ⇌ guanine + ribose-1-phosphate  (cytosol)
   Genes: PNP
   Evidence: PMID 2301, 37803

17. HMR_4452, EC 2.4.2.8
   GMP + PPi ⇌ guanine + PRPP  (cytosol)
   Genes: HPRT1
   Evidence: PMID 15178494, 17081813, 7402756

18. HMR_4518, EC 3.5.4.3
   guanine + H2O → NH3 + xanthine  (cytosol)
   Genes: GDA
   Evidence: PMID 10348987, 14342518, 16742482, 4821397, 4822729, 950009

19. HMR_4663, EC 2.4.2.1
   Pi + xanthosine ⇌ ribose-1-phosphate + xanthine  (cytosol)
   Genes: PNP
   Evidence: PMID 2301, 37803

20. HMR_4574, EC 2.4.2.1
   inosine + Pi ⇌ hypoxanthine + ribose-1-phosphate  (cytosol)
   Genes: PNP
   Evidence: PMID 2301, 37803

21. HMR_4418, EC 2.4.2.8
   IMP + PPi ⇌ hypoxanthine + PRPP  (cytosol)
   Genes: HPRT1
   Evidence: PMID 16861950

22. HMR_4709, EC 2.4.2.1, 2.4.2.4
   2-deoxy-D-ribose-1-phosphate + hypoxanthine ⇌ deoxyinosine + Pi  (cytosol)
   Genes: PNP
   Evidence: PMID 2301, 37803

23. HMR_4085, EC 2.4.2.7
   AMP + PPi ⇌ adenine + PRPP  (cytosol)
   Genes: APRT
   Evidence: PMID 6778226, 692402

24. HMR_4695, EC 2.4.2.1, 2.4.2.4
   2-deoxy-D-ribose-1-phosphate + adenine ⇌ deoxyadenosine + Pi  (cytosol)
   Genes: PNP
   Evidence: PMID 2301, 37803

25. HMR_4406, EC 2.4.2.14
   glutamine + H2O + PRPP → 5-phosphoribosylamine + glutamate + PPi  (cytosol)
   Genes: PPAT
   Evidence: PMID 447621, 8380692

26. HMR_4799, EC 6.3.4.13
   5-phosphoribosylamine + ATP + glycine → ADP + GAR + H+ + Pi  (cytosol)
   Genes: GART
   Evidence: PMID 8299947

27. HMR_4664, EC 2.4.2.22
   PRPP + xanthine → PPi + xanthosine-5-phosphate  (cytosol)
   Genes: HPRT1

28. HMR_4453, EC 6.3.4.1
   ATP + NH3 + xanthosine-5-phosphate → AMP + GMP + H+ + PPi  (cytosol)
   Genes: GMPS
   Evidence: PMID 6260205, 6698284, 7559506, 7706277, 8089153

29. HMR_4705, EC 3.1.3.5
   H2O + xanthosine-5-phosphate → Pi + xanthosine  (cytosol)
   Genes: ACP3 or NT5C2 or NT5C3A or NT5C or NT5E or NT5C3B or RBAK
   Evidence: PMID 11690631, 17405878, 6284244, 7999131

30. HMR_4603, EC 2.4.2.1, 2.4.2.4
   2-deoxy-D-ribose-1-phosphate + guanine ⇌ deoxyguanosine + Pi  (cytosol)
   Genes: PNP
   Evidence: PMID 2301, 37803

31. HMR_4600, EC 2.7.1.113
   ATP + deoxyguanosine → ADP + dGMP + H+  (cytosol)
   Genes: DGUOK
   Evidence: PMID 15748706

32. HMR_4602, EC 3.1.3.5
   dGMP + H2O → deoxyguanosine + Pi  (cytosol)
   Genes: ACP3 or NT5C2 or NT5C3A or NT5C or NT5E or NT5C3B or RBAK
   Evidence: PMID 11690631, 17405878, 6284244, 7999131

33. HMR_5353, EC 2.7.4.8
   ADP + dGDP ⇌ ATP + dGMP  (cytosol)
   Genes: GUK1
   Evidence: PMID 164875, 211390, 3024975, 4307347, 5552394

34. HMR_4042, EC 6.3.4.4
   aspartate + GTP + IMP → adenylosuccinate + GDP + 2 H+ + Pi  (cytosol)
   Genes: ADSS2 or ADSS1
   Evidence: PMID 1592113

35. HMR_4412, EC 4.3.2.2
   AMP + fumarate ⇌ adenylosuccinate  (cytosol)
   Genes: TNRC6B or ADSL
   Evidence: PMID 1872474

36. HMR_4417, EC 3.1.3.5
   H2O + IMP → inosine + Pi  (cytosol)
   Genes: ACP3 or NT5C2 or NT5C3A or NT5C or NT5E or NT5C3B or RBAK
   Evidence: PMID 11690631, 7999131

37. HMR_4022, EC 4.6.1.1, 4.6.1.2
   GTP → cGMP + PPi  (cytosol)
   Genes: ADCY4 or ADCY3 or NPR2 or ADCY6
   Evidence: PMID 11952099

38. HMR_4048, EC 3.1.4.17, 3.1.4.35
   cGMP + H2O → GMP + H+  (cytosol)
   Genes: PDE8A or PDE4C or ENSG00000112541 or PDE4D or IL18BP or PDE5A or PDE3B or PDE6D or PDE9A or PDE7A
   Evidence: PMID 14604994

39. HMR_4080, EC 3.5.4.17, 3.5.4.6
   AMP + H2O → IMP + NH3  (cytosol)
   Genes: AMPD2 or AMPD3
   Evidence: PMID 12482028, 7034783

40. HMR_4086, EC 2.4.2.7
   AMP + PPi ⇌ adenine + PRPP  (extracellular)
   Genes: APRT
   Evidence: PMID 6778226, 692402

41. HMR_4134, EC 3.6.1.5, 3.6.1.6, 3.6.1.42
   GDP + H2O → GMP + H+ + Pi  (extracellular)
   Genes: ENTPD2 or ENTPD1 or CANT1 or ENTPD5 or ENTPD4 or ENTPD6
   Evidence: PMID 8529670

42. HMR_4450, EC 3.1.3.5
   GMP + H2O → guanosine + Pi  (extracellular)
   Genes: ACP3 or NT5C2 or NT5C3A or NT5C or NT5E or NT5C3B or RBAK
   Evidence: PMID 10899995

43. HMR_4135, EC 2.7.4.8
   ADP + GDP ⇌ ATP + GMP  (mitochondria)
   Genes: GUK1
   Evidence: PMID 8663313

44. HMR_4451, EC 2.7.1.73
   ADP + GMP + H+ → ATP + guanosine  (mitochondria)

45. HMR_4168, EC 3.6.1.19, 3.6.1.8
   GTP + H2O → GMP + H+ + PPi  (cytosol)
   Genes: ITPA
   Evidence: PMID 11278832, 4310599

46. HMR_4171, EC 2.7.1.40
   GDP + H+ + PEP → GTP + pyruvate  (cytosol)
   Genes: PKM
   Evidence: PMID 1009117, 7154942

47. HMR_4290, EC 3.6.1.5
   H2O + ITP → H+ + IDP + Pi  (extracellular)
   Genes: ENTPD1
   Evidence: PMID 15652174, 16752921, 17095758

48. HMR_4486, EC 2.7.1.1
   glucose + ITP → glucose-6-phosphate + H+ + IDP  (cytosol)
   Genes: HKDC1 or HK1 or HK2
   Evidence: PMID 16906315, 7061426, 7150652, 8717435

49. HMR_4291, EC 2.7.4.6
   ADP + ITP ⇌ ATP + IDP  (cytosol)
   Genes: NME1-NME2 or NME3 or NME4 or NME7 or NME6 or NME1 or NME2
   Evidence: PMID 11768308

50. HMR_4488, EC 2.7.1.1
   fructose + ITP → fructose-6-phosphate + H+ + IDP  (cytosol)
   Genes: HKDC1 or HK1 or HK2
   Evidence: PMID 16906315, 7061426, 7150652, 8717435

51. HMR_4492, EC 2.7.1.1
   ITP + mannose → H+ + IDP + mannose-6-phosphate  (cytosol)
   Genes: HKDC1 or HK1 or HK2
   Evidence: PMID 16906315, 7061426, 7150652, 8717435

52. HMR_4495, EC 2.7.1.1
   glucosamine + ITP → glucosamine-6-phosphate + H+ + IDP  (cytosol)
   Genes: HKDC1 or HK1 or HK2
   Evidence: PMID 16906315, 7061426, 7150652, 8717435

53. HMR_4611, EC 1.17.4.1
   ATP + thioredoxin → dATP + H2O + oxidized thioredoxin  (cytosol)
   Genes: (TXN2 or TXN) and RRM2B and RRM1 and RRM2
   Evidence: PMID 6121703, 8074691

54. HMR_4487, EC 2.7.1.1
   dATP + glucose → dADP + glucose-6-phosphate + H+  (cytosol)
   Genes: HKDC1 or HK1 or HK2
   Evidence: PMID 16906315, 7061426, 7150652, 8717435

55. HMR_4421, EC 2.7.1.40
   dADP + H+ + PEP → dATP + pyruvate  (cytosol)
   Genes: PKM
   Evidence: PMID 1009117, 7154942

56. HMR_4489, EC 2.7.1.1
   dATP + fructose → dADP + fructose-6-phosphate + H+  (cytosol)
   Genes: HKDC1 or HK1 or HK2
   Evidence: PMID 16906315, 7061426, 7150652, 8717435

57. HMR_4480, EC 2.7.4.11, 2.7.4.3
   ADP + dADP ⇌ ATP + dAMP  (cytosol)
   Genes: AK2 or ACADVL or AK6 or ACOX3 or AK1 or ACADM or AK3 or ACAD8 or AK9 or AK4 or ACAD9
   Evidence: PMID 11768308

58. HMR_4632, EC 3.1.3.5
   dAMP + H2O → deoxyadenosine + Pi  (cytosol)
   Genes: ACP3 or NT5C2 or NT5C3A or NT5C or NT5E or NT5C3B or RBAK
   Evidence: PMID 11690631, 17405878, 6284244, 7999131

59. HMR_4044, EC 2.7.4.6
   ADP + dATP ⇌ ATP + dADP  (cytosol)
   Genes: NME1-NME2 or NME3 or NME4 or NME7 or NME6 or NME1 or NME2
   Evidence: PMID 11768308

60. HMR_4493, EC 2.7.1.1
   dATP + mannose → dADP + H+ + mannose-6-phosphate  (cytosol)
   Genes: HKDC1 or HK1 or HK2
   Evidence: PMID 16906315, 7061426, 7150652, 8717435

61. HMR_4496, EC 2.7.1.1
   dATP + glucosamine → dADP + glucosamine-6-phosphate + H+  (cytosol)
   Genes: HKDC1 or HK1 or HK2
   Evidence: PMID 16906315, 7061426, 7150652, 8717435

62. HMR_4612, EC 1.17.4.1
   ADP + thioredoxin → dADP + H2O + oxidized thioredoxin  (cytosol)
   Genes: (TXN2 or TXN) and RRM2B and RRM1 and RRM2
   Evidence: PMID 6121703, 8074691

63. HMR_4614, EC 1.17.4.1
   GTP + thioredoxin → dGTP + H2O + oxidized thioredoxin  (cytosol)
   Genes: (TXN2 or TXN) and RRM2B and RRM1 and RRM2
   Evidence: PMID 6121703, 8074691

64. HMR_4570, EC 2.7.4.6
   ADP + dGTP ⇌ ATP + dGDP  (cytosol)
   Genes: NME1-NME2 or NME3 or NME4 or NME7 or NME6 or NME1 or NME2
   Evidence: PMID 11768308, 2546816, 2832402

65. HMR_4573, EC 2.7.1.40
   dGDP + H+ + PEP → dGTP + pyruvate  (cytosol)
   Genes: PKM
   Evidence: PMID 1009117, 7154942

66. HMR_4615, EC 1.17.4.1
   GDP + thioredoxin → dGDP + H2O + oxidized thioredoxin  (cytosol)
   Genes: (TXN2 or TXN) and RRM2B and RRM1 and RRM2
   Evidence: PMID 6121703, 8074691

67. HMR_4617, EC 1.17.4.1
   CTP + thioredoxin → dCTP + H2O + oxidized thioredoxin  (cytosol)
   Genes: (TXN2 or TXN) and RRM2B and RRM1 and RRM2
   Evidence: PMID 6121703, 8074691

68. HMR_4618, EC 1.17.4.1
   thioredoxin + UTP → dUTP + H2O + oxidized thioredoxin  (cytosol)
   Genes: (TXN2 or TXN) and RRM2B and RRM1 and RRM2
   Evidence: PMID 6121703, 8074691

69. HMR_4619, EC 1.17.4.1
   CDP + thioredoxin → dCDP + H2O + oxidized thioredoxin  (cytosol)
   Genes: (TXN2 or TXN) and RRM2B and RRM1 and RRM2
   Evidence: PMID 6121703, 8074691

70. HMR_4621, EC 1.17.4.1
   thioredoxin + UDP → dUDP + H2O + oxidized thioredoxin  (cytosol)
   Genes: (TXN2 or TXN) and RRM2B and RRM1 and RRM2
   Evidence: PMID 6121703, 8074691

71. HMR_4804, EC 4.1.1.21
   5-phosphoribosyl-4-carboxy-5-aminoimidazole + H+ ⇌ AIR + CO2  (cytosol)
   Genes: PAICS
   Evidence: PMID 4772278

72. HMR_4808, EC 6.3.5.3
   ATP + glutamine + H2O + N-formyl-GAR → 5-phosphoribosylformylglycinamidine + ADP + glutamate + H+ + Pi  (cytosol)
   Genes: PFAS
   Evidence: PMID 6722784

73. HMR_4802, EC 6.3.3.1
   5-phosphoribosylformylglycinamidine + ATP → ADP + AIR + 2 H+ + Pi  (cytosol)
   Genes: GART
   Evidence: PMID 4084560

74. HMR_4810, EC 6.3.2.6
   5-phosphoribosyl-4-carboxy-5-aminoimidazole + aspartate + ATP → ADP + H+ + Pi + SAICAR  (cytosol)
   Genes: PAICS
   Evidence: PMID 17224163

75. HMR_4812, EC 4.3.2.2
   AICAR + fumarate ⇌ SAICAR  (cytosol)
   Genes: TNRC6B or ADSL
   Evidence: PMID 1872474

76. HMR_4814, EC 2.1.2.3
   10-formyl-THF + AICAR ⇌ FAICAR + THF  (cytosol)
   Genes: ATIC
   Evidence: PMID 11381136

77. HMR_5301, EC 2.7.1.48
   GTP + uridine → GDP + H+ + UMP  (cytosol)
   Genes: UCK1 or UCK2 or UCKL1

78. HMR_6602, EC 1.11.1.7
   H2O2 + urate ⇌ alloxan + 2 H+ + urea  (cytosol)
   Genes: PRDX6
   Evidence: PMID 10600166

79. HMR_6603, EC 1.11.1.7
   H2O2 + urate ⇌ alloxan + 2 H+ + urea  (extracellular)
   Genes: PRDX6
   Evidence: PMID 10600166

80. HMR_7144, EC 3.6.1.13, 3.6.1.53
   ADP-ribose + H2O → AMP + 2 H+ + ribose-5-phosphate  (cytosol)
   Genes: NUDT5 or ADPRM or NUDT9

81. HMR_4016, EC 2.7.4.6
   ADP + GTP ⇌ ATP + GDP  (cytosol)
   Genes: NME1-NME2 or NME3 or NME4 or NME7 or NME6 or NME1 or NME2
   Evidence: PMID 11768308

82. HMR_4018, EC 2.7.4.6
   ADP + GTP ⇌ ATP + GDP  (mitochondria)
   Genes: NME1-NME2 or NME3 or NME4 or NME7 or NME6 or NME1 or NME2
   Evidence: PMID 11768308

83. HMR_4420, EC 2.7.4.6
   ADP + dATP → ATP + dADP  (mitochondria)
   Genes: NME1-NME2 or NME3 or NME4 or NME7 or NME6 or NME1 or NME2
   Evidence: PMID 11768308

84. HMR_4572, EC 2.7.4.6
   ADP + dGTP → ATP + dGDP  (mitochondria)
   Genes: NME1-NME2 or NME3 or NME4 or NME7 or NME6 or NME1 or NME2
   Evidence: PMID 11768308, 2546816, 2832402

Genes: ENTPD2, ENTPD1, CANT1, ENTPD5, ENTPD4, ENTPD6, ADCY4, ADCY3, NPR2, ADCY6, AK2, AK6, AK1, AK3, AK9, AK4, TAF9, ACP3, NT5C2, NT5C3A, NT5C, NT5E, NT5C3B, RBAK, ADK, DCK, PDE8A, PDE4C, ENSG00000112541, PDE4D, IL18BP, PDE5A, PDE3B, PDE6D, PDE9A, PDE7A, GUK1, ATIC, IMPDH1, IMPDH2, ADSS2, ADSS1, GMPS, AMPD2, AMPD3, APRT, ITPA, PKM, PPAT, TNRC6B, ADSL, HPRT1, GMPR2, ACADVL, ACOX3, ACADM, ACAD8, ACAD9, HKDC1, HK1, HK2, GDA, PNP, DGUOK, TXN2, TXN, RRM2B, RRM1, RRM2, GART, PAICS, PFAS, UCK1, UCK2, UCKL1, PRDX6, NUDT5, ADPRM, NUDT9, NME1-NME2, NME3, NME4, NME7, NME6, NME1, NME2

Subsystem: Purine metabolism